Fatty acid activation (cytosolic) in Homo sapiens
Subsystem of blankName (QuantitativeBiology/ai-hackathon-humangem), a genome-scale metabolic model of Homo sapiens. It holds 67 reactions and 16 genes.

reaction | equation | compartment | EC | gene rule | PMID
MAR00156: Butanoate:CoA ligase (AMP-forming) | ATP + butyrate + CoA → AMP + butyryl-CoA + PPi | cytosol | 6.2.1.2 | ACSM3 or ACSM2B or ACSM1 or ACSM5 or ACSM2A or ACSM4 | -
MAR00165 | ATP + CoA + valeric acid → AMP + pentanoyl-CoA + PPi | cytosol | 6.2.1.2 | ACSM3 or ACSM2B or ACSM1 or ACSM5 or ACSM2A or ACSM4 | -
MAR00168 | ATP + CoA + hexanoic acid → AMP + hexanoyl-CoA + PPi | cytosol | 6.2.1.2 | ACSM3 or ACSM2B or ACSM1 or ACSM5 or ACSM2A or ACSM4 | -
MAR00171 | ATP + CoA + heptylic acid → AMP + heptanoyl-CoA + PPi | cytosol | 6.2.1.2 | ACSM3 or ACSM2B or ACSM1 or ACSM5 or ACSM2A or ACSM4 | -
MAR00174 | ATP + CoA + octanoic acid → AMP + octanoyl-CoA + PPi | cytosol | 6.2.1.2 | ACSM3 or ACSM2B or ACSM1 or ACSM5 or ACSM2A or ACSM4 | -
MAR00177 | ATP + CoA + nonanoic acid → AMP + nonanoyl-CoA + PPi | cytosol | 6.2.1.2 | ACSM3 or ACSM2B or ACSM1 or ACSM5 or ACSM2A or ACSM4 | -
MAR00180 | ATP + CoA + decanoic acid → AMP + decanoyl-CoA + PPi | cytosol | 6.2.1.2 | ACSM3 or ACSM2B or ACSM1 or ACSM5 or ACSM2A or ACSM4 | -
MAR00184 | ATP + CoA + undecylic acid → AMP + PPi + undecanoyl-CoA | cytosol | 6.2.1.2 | ACSM3 or ACSM2B or ACSM1 or ACSM5 or ACSM2A or ACSM4 | -
MAR00188 | ATP + CoA + lauric acid → AMP + lauroyl-CoA + PPi | cytosol | 6.2.1.3 | ACSL4 or ACSBG1 or ACSL3 or ACSBG2 or SLC27A2 or ACSL1 or ACSL6 or ACSL5 | -
MAR00192 | ATP + CoA + tridecylic acid → AMP + PPi + tridecanoyl-CoA | cytosol | 6.2.1.3 | ACSL4 or ACSBG1 or ACSL3 or ACSBG2 or SLC27A2 or ACSL1 or ACSL6 or ACSL5 | -
MAR00196 | ATP + CoA + myristic acid → AMP + myristoyl-CoA + PPi | cytosol | 6.2.1.3 | ACSL4 or ACSBG1 or ACSL3 or ACSBG2 or SLC27A2 or ACSL1 or ACSL6 or ACSL5 | -
MAR00200 | (9E)-tetradecenoic acid + ATP + CoA → (9E)-tetradecenoyl-CoA + AMP + PPi | cytosol | 6.2.1.3 | ACSL4 or ACSBG1 or ACSL3 or ACSBG2 or SLC27A2 or ACSL1 or ACSL6 or ACSL5 | -
MAR00204 | (7Z)-tetradecenoic acid + ATP + CoA → (7Z)-tetradecenoyl-CoA + AMP + PPi | cytosol | 6.2.1.3 | ACSL4 or ACSBG1 or ACSL3 or ACSBG2 or SLC27A2 or ACSL1 or ACSL6 or ACSL5 | -
MAR00209 | ATP + CoA + physeteric acid → 5-tetradecenoyl-CoA + AMP + PPi | cytosol | 6.2.1.3 | ACSL4 or ACSBG1 or ACSL3 or ACSBG2 or SLC27A2 or ACSL1 or ACSL6 or ACSL5 | -
MAR00213 | ATP + CoA + pentadecylic acid → AMP + pentadecanoyl-CoA + PPi | cytosol | 6.2.1.3 | ACSL4 or ACSBG1 or ACSL3 or ACSBG2 or SLC27A2 or ACSL1 or ACSL6 or ACSL5 | -
MAR00217: Palmitate:CoA ligase (AMP-forming) | ATP + CoA + palmitate → AMP + palmitoyl-CoA + PPi | cytosol | 6.2.1.3 | ACSL4 or ACSBG1 or ACSL3 or ACSBG2 or SLC27A2 or ACSL1 or ACSL6 or ACSL5 | 8584017, 10548543, 17379924, 17681178, 10548543
MAR00226 | ATP + CoA + palmitolate → AMP + palmitoleoyl-CoA + PPi | cytosol | 6.2.1.3 | ACSL4 or ACSBG1 or ACSL3 or ACSBG2 or SLC27A2 or ACSL1 or ACSL6 or ACSL5 | 8584017, 9784915, 10479480
MAR00233 | 7-palmitoleic acid + ATP + CoA → 7-hexadecenoyl-CoA + AMP + PPi | cytosol | 6.2.1.3 | ACSL4 or ACSBG1 or ACSL3 or ACSBG2 or SLC27A2 or ACSL1 or ACSL6 or ACSL5 | -
MAR00237 | ATP + CoA + margaric acid → AMP + heptadecanoyl-CoA + PPi | cytosol | 6.2.1.3 | ACSL4 or ACSBG1 or ACSL3 or ACSBG2 or SLC27A2 or ACSL1 or ACSL6 or ACSL5 | -
MAR00241 | (10Z)-heptadecenoic acid + ATP + CoA → (10Z)-heptadecenoyl-CoA + AMP + PPi | cytosol | 6.2.1.3 | ACSL4 or ACSBG1 or ACSL3 or ACSBG2 or SLC27A2 or ACSL1 or ACSL6 or ACSL5 | -
MAR00245 | 9-heptadecylenic acid + ATP + CoA → 9-heptadecenoyl-CoA + AMP + PPi | cytosol | 6.2.1.3 | ACSL4 or ACSBG1 or ACSL3 or ACSBG2 or SLC27A2 or ACSL1 or ACSL6 or ACSL5 | -
MAR00249 | ATP + CoA + stearate → AMP + PPi + stearoyl-CoA | cytosol | 6.2.1.3 | ACSL4 or ACSBG1 or ACOT2 or ACSL3 or ACSBG2 or SLC27A2 or ACSL1 or ACSL6 or ACOT4 or ACSL5 | 8584017
MAR00255 | (13Z)-octadecenoic acid + ATP + CoA → (13Z)-octadecenoyl-CoA + AMP + PPi | cytosol | 6.2.1.3 | ACSL4 or ACSBG1 or ACSL3 or ACSBG2 or SLC27A2 or ACSL1 or ACSL6 or ACSL5 | -
MAR00259 | ATP + cis-vaccenic acid + CoA → AMP + cis-vaccenoyl-CoA + PPi | cytosol | 6.2.1.3 | ACSL4 or ACSBG1 or ACSL3 or ACSBG2 or SLC27A2 or ACSL1 or ACSL6 or ACSL5 | -
MAR00263 | ATP + CoA + oleate → AMP + oleoyl-CoA + PPi | cytosol | 6.2.1.3 | ACSL4 or ACSBG1 or ACSL3 or ACSBG2 or SLC27A2 or ACSL1 or ACSL6 or ACSL5 | 8584017
MAR00267 | ATP + CoA + elaidate → (9E)-octadecenoyl-CoA + AMP + PPi | cytosol | 6.2.1.3 | ACSL4 or ACSBG1 or ACSL3 or ACSBG2 or SLC27A2 or ACSL1 or ACSL6 or ACSL5 | -
MAR00271 | (7Z)-octadecenoic acid + ATP + CoA → (13Z)-octadecenoyl-CoA + AMP + PPi | cytosol | 6.2.1.3 | ACSL4 or ACSBG1 or ACSL3 or ACSBG2 or SLC27A2 or ACSL1 or ACSL6 or ACSL5 | -
MAR00275 | (6Z,9Z)-octadecadienoic acid + ATP + CoA → (6Z,9Z)-octadecadienoyl-CoA + AMP + PPi | cytosol | 6.2.1.3 | ACSL4 or ACSBG1 or ACSL3 or ACSBG2 or SLC27A2 or ACSL1 or ACSL6 or ACSL5 | -
MAR00279 | ATP + CoA + nonadecylic acid → AMP + nonadecanoyl-CoA + PPi | cytosol | 6.2.1.3 | ACSL4 or ACSBG1 or ACSL3 or ACSBG2 or SLC27A2 or ACSL1 or ACSL6 or ACSL5 | -
MAR00283 | ATP + CoA + eicosanoate → AMP + eicosanoyl-CoA + PPi | cytosol | 6.2.1.3 | ACSL4 or ACSBG1 or ACSL3 or ACSBG2 or SLC27A2 or ACSL1 or ACSL6 or ACSL5 | -
MAR00289 | (13Z)-eicosenoic acid + ATP + CoA → (13Z)-eicosenoyl-CoA + AMP + PPi | cytosol | 6.2.1.3 | ACSL4 or ACSBG1 or ACSL3 or ACSBG2 or SLC27A2 or ACSL1 or ACSL6 or ACSL5 | -
MAR00293 | ATP + cis-gondoic acid + CoA → (11Z)-eicosenoyl-CoA + AMP + PPi | cytosol | 6.2.1.3 | ACSL4 or ACSBG1 or ACSL3 or ACSBG2 or SLC27A2 or ACSL1 or ACSL6 or ACSL5 | -
MAR00297 | 9-eicosenoic acid + ATP + CoA → 9-eicosenoyl-CoA + AMP + PPi | cytosol | 6.2.1.3 | ACSL4 or ACSBG1 or ACSL3 or ACSBG2 or SLC27A2 or ACSL1 or ACSL6 or ACSL5 | -
MAR00301 | 8,11-eicosadienoic acid + ATP + CoA → (8Z,11Z)-eicosadienoyl-CoA + AMP + PPi | cytosol | 6.2.1.3 | ACSL4 or ACSBG1 or ACSL3 or ACSBG2 or SLC27A2 or ACSL1 or ACSL6 or ACSL5 | -
MAR00305 | ATP + CoA + mead acid → (5Z,8Z,11Z)-eicosatrienoyl-CoA + AMP + PPi | cytosol | 6.2.1.3 | ACSL4 or ACSBG1 or ACSL3 or ACSBG2 or SLC27A2 or ACSL1 or ACSL6 or ACSL5 | -
MAR00309 | ATP + CoA + heneicosanoic acid → AMP + heneicosanoyl-CoA + PPi | cytosol | 6.2.1.3 | ACSL4 or ACSBG1 or ACSL3 or ACSBG2 or SLC27A2 or ACSL1 or ACSL6 or ACSL5 | -
MAR00313 | ATP + behenic acid + CoA → AMP + docosanoyl-CoA + PPi | cytosol | 6.2.1.3 | ACSL4 or ACSBG1 or ACSL3 or ACSBG2 or SLC27A2 or ACSL1 or ACSL6 or ACSL5 | -
MAR00319 | ATP + cis-erucic acid + CoA → (13Z)-docosenoyl-CoA + AMP + PPi | cytosol | 6.2.1.3 | ACSL4 or ACSBG1 or ACSL3 or ACSBG2 or SLC27A2 or ACSL1 or ACSL6 or ACSL5 | -
MAR00323 | ATP + cis-cetoleic acid + CoA → (11Z)-docosenoyl-CoA + AMP + PPi | cytosol | 6.2.1.3 | ACSL4 or ACSBG1 or ACSL3 or ACSBG2 or SLC27A2 or ACSL1 or ACSL6 or ACSL5 | -
MAR00327 | ATP + CoA + tricosanoic acid → AMP + PPi + tricosanoyl-CoA | cytosol | 6.2.1.3 | ACSL4 or ACSBG1 or ACSL3 or ACSBG2 or SLC27A2 or ACSL1 or ACSL6 or ACSL5 | -
MAR00331 | ATP + CoA + lignocerate → AMP + PPi + tetracosanoyl-CoA | cytosol | 6.2.1.3 | ACSL4 or ACSBG1 or ACSL3 or ACSBG2 or SLC27A2 or ACSL1 or ACSL6 or ACSL5 | -
MAR00337 | ATP + CoA + nervonic acid → (15Z)-tetracosenoyl-CoA + AMP + PPi | cytosol | 6.2.1.3 | ACSL4 or ACSBG1 or ACSL3 or ACSBG2 or SLC27A2 or ACSL1 or ACSL6 or ACSL5 | -
MAR00341 | ATP + cerotic acid + CoA → AMP + hexacosanoyl-CoA + PPi | cytosol | 6.2.1.3 | ACSL4 or ACSBG1 or ACSL3 or ACSBG2 or SLC27A2 or ACSL1 or ACSL6 or ACSL5 | -
MAR00345 | ATP + CoA + ximenic acid → AMP + hexacosenoyl-CoA + PPi | cytosol | 6.2.1.3 | ACSL4 or ACSBG1 or ACSL3 or ACSBG2 or SLC27A2 or ACSL1 or ACSL6 or ACSL5 | -
MAR00349 | ATP + CoA + linolenate → AMP + linolenoyl-CoA + PPi | cytosol | 6.2.1.3 | ACSL4 or ACSBG1 or ACSL3 or ACSBG2 or SLC27A2 or ACSL1 or ACSL6 or ACSL5 | -
MAR00353 | ATP + CoA + stearidonic acid → (6Z,9Z,12Z,15Z)-octadecatetraenoyl-CoA + AMP + PPi | cytosol | 6.2.1.3 | ACSL4 or ACSBG1 or ACSL3 or ACSBG2 or SLC27A2 or ACSL1 or ACSL6 or ACSL5 | -
MAR00357 | ATP + CoA + omega-3-arachidonic acid → (8Z,11Z,14Z,17Z)-eicosatetraenoyl-CoA + AMP + PPi | cytosol | 6.2.1.3 | ACSL4 or ACSBG1 or ACSL3 or ACSBG2 or SLC27A2 or ACSL1 or ACSL6 or ACSL5 | -
MAR00361 | ATP + CoA + EPA → (5Z,8Z,11Z,14Z,17Z)-eicosapentaenoyl-CoA + AMP + PPi | cytosol | 6.2.1.3 | ACSL4 or ACSBG1 or ACSL3 or ACSBG2 or SLC27A2 or ACSL1 or ACSL6 or ACSL5 | 10479480, 9784915, 10479480, 9784915
MAR00365 | ATP + CoA + DPA → (7Z,10Z,13Z,16Z,19Z)-docosapentaenoyl-CoA + AMP + PPi | cytosol | 6.2.1.3 | ACSL4 or ACSBG1 or ACSL3 or ACSBG2 or SLC27A2 or ACSL1 or ACSL6 or ACSL5 | -
MAR00369 | (9Z,12Z,15Z,18Z,21Z)-TPA + ATP + CoA → (9Z,12Z,15Z,18Z,21Z)-tetracosapentaenoyl-CoA + AMP + PPi | cytosol | 6.2.1.3 | ACSL4 or ACSBG1 or ACSL3 or ACSBG2 or SLC27A2 or ACSL1 or ACSL6 or ACSL5 | -
MAR00373 | (6Z,9Z,12Z,15Z,18Z,21Z)-THA + ATP + CoA → (6Z,9Z,12Z,15Z,18Z,21Z)-tetracosahexaenoyl-CoA + AMP + PPi | cytosol | 6.2.1.3 | ACSL4 or ACSBG1 or ACSL3 or ACSBG2 or SLC27A2 or ACSL1 or ACSL6 or ACSL5 | 9784915, 9784915
MAR00377 | ATP + CoA + DHA → (4Z,7Z,10Z,13Z,16Z,19Z)-docosahexaenoyl-CoA + AMP + PPi | cytosol | 6.2.1.3 | ACSL4 or ACSBG1 or ACSL3 or ACSBG2 or SLC27A2 or ACSL1 or ACSL6 or ACSL5 | -
MAR00381 | (11Z,14Z,17Z)-eicosatrienoic acid + ATP + CoA → (11Z,14Z,17Z)-eicosatrienoyl-CoA + AMP + PPi | cytosol | 6.2.1.3 | ACSL4 or ACSBG1 or ACSL3 or ACSBG2 or SLC27A2 or ACSL1 or ACSL6 or ACSL5 | -
MAR00385 | 13,16,19-docosatrienoic acid + ATP + CoA → 13,16,19-docosatrienoyl-CoA + AMP + PPi | cytosol | 6.2.1.3 | ACSL4 or ACSBG1 or ACSL3 or ACSBG2 or SLC27A2 or ACSL1 or ACSL6 or ACSL5 | -
MAR00389 | 10,13,16,19-docosatetraenoic acid + ATP + CoA → 10,13,16,19-docosatetraenoyl-CoA + AMP + PPi | cytosol | 6.2.1.3 | ACSL4 or ACSBG1 or ACSL3 or ACSBG2 or SLC27A2 or ACSL1 or ACSL6 or ACSL5 | -
MAR00393 | 12,15,18,21-tetracosatetraenoic acid + ATP + CoA → 12,15,18,21-tetracosatetraenoyl-CoA + AMP + PPi | cytosol | 6.2.1.3 | ACSL4 or ACSBG1 or ACSL3 or ACSBG2 or SLC27A2 or ACSL1 or ACSL6 or ACSL5 | -
MAR00397 | ATP + CoA + linoleate → AMP + linoleoyl-CoA + PPi | cytosol | 6.2.1.3 | ACSL4 or ACSBG1 or ACSL3 or ACSBG2 or SLC27A2 or ACSL1 or ACSL6 or ACSL5 | 8584017
MAR00401 | ATP + CoA + gamma-linolenate → AMP + gamma-linolenoyl-CoA + PPi | cytosol | 6.2.1.3 | ACSL4 or ACSBG1 or ACSL3 or ACSBG2 or SLC27A2 or ACSL1 or ACSL6 or ACSL5 | 8584017
MAR00405 | ATP + CoA + dihomo-gamma-linolenate → AMP + dihomo-gamma-linolenoyl-CoA + PPi | cytosol | 6.2.1.3 | ACSL4 or ACSBG1 or ACSL3 or ACSBG2 or SLC27A2 or ACSL1 or ACSL6 or ACSL5 | -
MAR00409: Arachidonate:CoA ligase (AMP-forming) | arachidonate + ATP + CoA → AMP + arachidonyl-CoA + PPi | cytosol | 6.2.1.3 | ACSL4 or ACSBG1 or ACSL3 or ACSBG2 or SLC27A2 or ACSL1 or ACSL6 or ACSL5 | 8584017, 12525535, 11889465
MAR00413 | adrenic acid + ATP + CoA → (7Z,10Z,13Z,16Z)-docosatetraenoyl-CoA + AMP + PPi | cytosol | 6.2.1.3 | ACSL4 or ACSBG1 or ACSL3 or ACSBG2 or SLC27A2 or ACSL1 or ACSL6 or ACSL5 | -
MAR00417 | (9Z,12Z,15Z,18Z)-TTA + ATP + CoA → (9Z,12Z,15Z,18Z)-tetracosatetraenoyl-CoA + AMP + PPi | cytosol | 6.2.1.3 | ACSL4 or ACSBG1 or ACSL3 or ACSBG2 or SLC27A2 or ACSL1 or ACSL6 or ACSL5 | -
MAR00421 | (6Z,9Z,12Z,15Z,18Z)-TPA + ATP + CoA → (6Z,9Z,12Z,15Z,18Z)-tetracosapentaenoyl-CoA + AMP + PPi | cytosol | 6.2.1.3 | ACSL4 or ACSBG1 or ACSL3 or ACSBG2 or SLC27A2 or ACSL1 or ACSL6 or ACSL5 | 10479480, 9784915, 10479480, 9784915
MAR00425 | (4Z,7Z,10Z,13Z,16Z)-DPA + ATP + CoA → (4Z,7Z,10Z,13Z,16Z)-docosapentaenoyl-CoA + AMP + PPi | cytosol | 6.2.1.3 | ACSL4 or ACSBG1 or ACSL3 or ACSBG2 or SLC27A2 or ACSL1 or ACSL6 or ACSL5 | -
MAR00429 | (11Z,14Z)-eicosadienoic acid + ATP + CoA → (11Z,14Z)-eicosadienoyl-CoA + AMP + PPi | cytosol | 6.2.1.3 | ACSL4 or ACSBG1 or ACSL3 or ACSBG2 or SLC27A2 or ACSL1 or ACSL6 or ACSL5 | -
MAR00433 | (13Z,16Z)-docosadienoic acid + ATP + CoA → (13Z,16Z)-docosadienoyl-CoA + AMP + PPi | cytosol | 6.2.1.3 | ACSL4 or ACSBG1 or ACSL3 or ACSBG2 or SLC27A2 or ACSL1 or ACSL6 or ACSL5 | -
MAR00437 | 10,13,16-docosatriynoic acid + ATP + CoA → 10,13,16-docosatrienoyl-CoA + AMP + PPi | cytosol | 6.2.1.3 | ACSL4 or ACSBG1 or ACSL3 or ACSBG2 or SLC27A2 or ACSL1 or ACSL6 or ACSL5 | -